Pantothenate and CoA biosynthesis in Prevotella ruminicola (strain ATCC 19189 / JCM 8958 / 23)
Subsystem of Path2Models BMID000000141980, a genome-scale metabolic model of Prevotella ruminicola (strain ATCC 19189 / JCM 8958 / 23). It holds 20 reactions and 29 genes.
The model assigns no subsystems; reactions are grouped by the KEGG pathway of their KEGG reaction, so a group may be only a fragment of its pathway. Arrows are two-way because the pipeline did not curate directions.

reaction | equation | compartment | EC | gene rule | PMID
pyruvate:pyruvate acetaldehydetransferase (decarboxylating) | H(+) + 2 pyruvate <-> CO(2) + 2-acetyllactate | intracellular | 2.2.1.6, 4.1.3.18 | ilvN or ilvB or MetaCyc_GHX6_1038_MONOMER or MetaCyc_GHX6_1039_MONOMER | -
2,3-Dihydroxy-3-methylbutanoate:NADP+ oxidoreductase (isomerizing) | H(+) + 2-acetyllactate + NADPH <-> NADP(+) + 2,3-dihydroxy-3-methylbutanoate | intracellular | 1.1.1.86 | ilvC or MetaCyc_GHX6_534_MONOMER | -
2,3-Dihydroxy-3-methylbutanoate hydro-lyase | 2,3-dihydroxy-3-methylbutanoate <-> H2O + 3-methyl-2-oxobutanoate | intracellular | 4.2.1.9 | ilvD or MetaCyc_GHX6_1040_MONOMER | -
L-Valine:2-oxoglutarate aminotransferase | 3-methyl-2-oxobutanoate + L-glutamate <-> L-valine zwitterion + 2-oxoglutarate | intracellular | 2.6.1.42, 2.6.1.6 | PRU_RS00815 or MetaCyc_GHX6_161_MONOMER | -
5,10-Methylenetetrahydrofolate:3-methyl-2-oxobutanoate hydroxymethyltransferase | (6R)-5,10-methylenetetrahydrofolate + H2O + 3-methyl-2-oxobutanoate <-> (6S)-5,6,7,8-tetrahydrofolate + 2-dehydropantoate | intracellular | 2.1.2.11 | panB or MetaCyc_GHX6_2376_MONOMER | -
(R)-Pantoate:NADP+ 2-oxidoreductase | H(+) + NADPH + 2-dehydropantoate <-> NADP(+) + (R)-pantoate | intracellular | 1.1.1.169 | PRU_RS05965 or MetaCyc_GHX6_1100_MONOMER | -
(R)-Pantoate:beta-alanine ligase (AMP-forming) | H(+) + diphosphate(3-) + AMP + (R)-pantothenate <-> beta-alanine zwitterion + ATP + (R)-pantoate | intracellular | 6.3.2.1 | panC or MetaCyc_GHX6_2377_MONOMER | -
L-aspartate 1-carboxy-lyase (beta-alanine-forming) | H(+) + L-aspartate(1-) <-> CO(2) + beta-alanine zwitterion | intracellular | 4.1.1.11, 4.1.1.15 | panD or MetaCyc_GHX6_2378_MONOMER | -
Pantothenate amidohydrolase | H2O + (R)-pantothenate <-> beta-alanine zwitterion + (R)-pantoate | intracellular | 3.5.1.22 | panC | -
N-[(R)-4'-Phosphopantothenoyl]-L-cysteine carboxy-lyase | H(+) + N-[(R)-4-phosphonatopantothenoyl]-L-cysteinate <-> CO(2) + D-pantetheine 4'-phosphate | intracellular | 4.1.1.36 | coaBC or MetaCyc_GHX6_2379_MONOMER | -
ATP:pantothenate 4'-phosphotransferase | H(+) + D-pantetheine 4'-phosphate + ADP <-> pantetheine + ATP | intracellular | 2.7.1.33, 2.7.1.34 | coaW or PRU_RS12615 | -
ATP:pantetheine-4'-phosphate adenylyltransferase | H(+) + ATP + D-pantetheine 4'-phosphate <-> diphosphate(3-) + 3'-dephospho-CoA(2-) | intracellular | 2.7.7.3 | coaD or MetaCyc_GHX6_2395_MONOMER | -
ATP:dephospho-CoA 3'-phosphotransferase | H(+) + CoA + ADP <-> ATP + 3'-dephospho-CoA(2-) | intracellular | 2.7.1.24 | coaE or MetaCyc_GHX6_238_MONOMER | -
Dephospho-CoA nucleotidohydrolase | H2O + 3'-dephospho-CoA(2-) <-> 2 H(+) + AMP + D-pantetheine 4'-phosphate | intracellular | 3.6.1.9 | coaD | -
[Acyl-carrier-protein] 4'-pantetheine-phosphohydrolase | H2O + holo-[acyl-carrier protein] <-> apo-[acyl-carrier protein] + D-pantetheine 4'-phosphate | intracellular | 3.1.4.14 | - | -
CoA:apo-[acyl-carrier-protein] pantetheinephosphotransferase | CoA + apo-[acyl-carrier protein] <-> adenosine 3',5'-bisphosphate + holo-[acyl-carrier protein] | intracellular | 2.7.8.-, 2.7.8.7 | PRU_RS15395 or MetaCyc_GHX6_1883_MONOMER | -
(R)-4'-Phosphopantothenate:L-cysteine ligase | H(+) + diphosphate(3-) + AMP + N-[(R)-4-phosphonatopantothenoyl]-L-cysteinate <-> ATP + (R)-4'-phosphopantothenate + L-cysteine zwitterion | intracellular | 6.3.2.5 | coaBC | -
(R)-4'-Phosphopantothenate:L-cysteine ligase | (R)-4'-phosphopantothenate + L-cysteine zwitterion + CTP(3-) <-> H(+) + diphosphate(3-) + CMP + N-[(R)-4-phosphonatopantothenoyl]-L-cysteinate | intracellular | 6.3.2.5 | coaBC or MetaCyc_GHX6_2379_MONOMER | -
ATP:pantothenate 4'-phosphotransferase | H(+) + N-[(R)-4-phosphonatopantothenoyl]-L-cysteinate + ADP <-> ATP + N-[(R)-pantothenoyl]-L-cysteinate | intracellular | 2.7.1.33 | coaW or PRU_RS12615 | -
ATP:pantothenate 4'-phosphotransferase | H(+) + (R)-4'-phosphopantothenate + ADP <-> ATP + (R)-pantothenate | intracellular | 2.7.1.33 | coaW or PRU_RS12615 or MetaCyc_GHX6_306_MONOMER | -

Genes: PRU_RS00815, MetaCyc_GHX6_161_MONOMER, ilvD, MetaCyc_GHX6_1040_MONOMER, ilvN, ilvB, MetaCyc_GHX6_1038_MONOMER, MetaCyc_GHX6_1039_MONOMER, panC, MetaCyc_GHX6_2377_MONOMER, panD, MetaCyc_GHX6_2378_MONOMER, coaE, MetaCyc_GHX6_238_MONOMER, coaW, PRU_RS12615, coaBC, MetaCyc_GHX6_2379_MONOMER, MetaCyc_GHX6_306_MONOMER, PRU_RS05965, MetaCyc_GHX6_1100_MONOMER, panB, MetaCyc_GHX6_2376_MONOMER, ilvC, MetaCyc_GHX6_534_MONOMER, coaD, MetaCyc_GHX6_2395_MONOMER, PRU_RS15395, MetaCyc_GHX6_1883_MONOMER